AGORA2 Enterococcus faecium UAA1025: Vitamin B2 metabolism
Organism: Enterococcus faecium UAA1025
4 reactions and 6 genes.

1. Ferroxidase (FERO), EC 1.16.3.1
   4 Fe2+ + 4 H+ + O2 -> 4 Fe3+ + 2 H2O  (cytosol)
   Genes: U9Y_RS09415 or U9Y_RS06850
   MetaNetX MNXR2250

2. GTP diphosphokinase (GTPDPK), EC 2.7.6.5
   ATP + GTP -> AMP + Guanosine 3-diphosphate 5-triphosphate + H+  (cytosol)
   Genes: (U9Y_RS19630 or U9Y_RS08385) or U9Y_RS08275
   MetaNetX MNXR69192

3. Riboflavin Kinase (RBFK), EC 2.7.1.26
   ATP + Riboflavin -> ADP + FMN + H+  (cytosol)
   Genes: 1158551.3.1297_17_19.peg
   KEGG R00549; MetaNetX MNXR103429

4. FMN Adenylyltransferase (FMNAT), EC 2.7.7.2
   ATP + FMN + H+ -> FAD + Diphosphate  (cytosol)
   Genes: 1158551.3.1297_17_19.peg
   Rhea 17240; KEGG R00161; MetaNetX MNXR95501

Genes: U9Y_RS09415, U9Y_RS06850, 1158551.3.1297_17_19.peg, U9Y_RS19630, U9Y_RS08385, U9Y_RS08275